Riboflavin metabolism in Bifidobacterium animalis subsp. lactis (strain AD011)
Subsystem of Path2Models BMID000000141331, a genome-scale metabolic model of Bifidobacterium animalis subsp. lactis (strain AD011). It holds 3 reactions and 1 gene.
The model assigns no subsystems; reactions are grouped by the KEGG pathway of their KEGG reaction, so a group may be only a fragment of its pathway. Arrows are two-way because the pipeline did not curate directions.

1. ATP:FMN adenylyltransferase (MNXR55426_i), EC 2.7.7.2
   H(+) + ATP + flavin mononucleotide <-> diphosphate(3-) + FAD  (intracellular)
   Genes: BLA_0395

2. ATP:riboflavin 5'-phosphotransferase (MNXR55877_i), EC 2.7.1.26
   H(+) + flavin mononucleotide + ADP <-> riboflavin + ATP  (intracellular)
   Genes: BLA_0395

3. CTP:riboflavin 5'-phosphotransferase (MNXR57281_i), EC 2.7.1.161
   H(+) + CDP + flavin mononucleotide <-> riboflavin + CTP(3-)  (intracellular)
   Genes: BLA_0395